EMBL GEMs Lachnobacterium bovis DSM 14045: Amino Acid Metabolism
Organism: Lachnobacterium bovis DSM 14045
3 reactions and 3 genes.
The model file names no subsystems; reactions are grouped by the subsystem or pathway that their identifiers have in BiGG, VMH, KEGG or MetaCyc, so a group may be only a fragment of its pathway.

- Glyceraldehyde 3-phosphate + L-Glutamine + Alpha-D-Ribose 5-phosphate -> L-Glutamate + H+ + 3 H2O + Phosphate + Pyridoxal 5'-phosphate in the cytosol. Pyridoxal-5-phosphate synthase, encoded by WP_074718466.1 and WP_074718468.1.
- N2-Acetyl-L-ornithine + L-Glutamate <-> N-Acetyl-L-glutamate + Ornithine in the cytosol. Ornithine transacetylase (EC 2.3.1.35), encoded by WP_074716881.1.
- L-Homoserine + O-Phospho-L-serine -> O-Phospho-L-homoserine + L-Serine in the cytosol. Phosphoserine:homoserine phosphotransferase, no gene assigned.